One subsystem of AGORA2 Lachnoclostridium nov ERR171262, a genome-scale metabolic model of Lachnoclostridium nov ERR171262, version 2.01: 10 reactions and 11 genes.
Reactions are grouped by the subsystem they have in other AGORA2 strains.

1. 3-deoxy-D-arabino-heptulosonate 7-phosphate synthetase, EC 4.1.2.15
   D-Erythrose 4-phosphate + H2O + Phosphoenolpyruvate => 2-Dehydro-3-deoxy-D-arabino-heptonate 7-phosphate + phosphate  (cytoplasm)
   Genes: ERR171262.contigs.RAST.CDS.5004 and ERR171262.contigs.RAST.CDS.4833 and unknown gene
   MetaNetX MNXR1486

2. 3-dehydroquinate synthase, EC 4.2.3.4
   2-Dehydro-3-deoxy-D-arabino-heptonate 7-phosphate => 3-Dehydroquinate + phosphate  (cytoplasm)
   Genes: ERR171262.contigs.RAST.CDS.4593
   MetaNetX MNXR1594

3. 3-dehydroquinate dehydratase, irreversible, EC 4.2.1.10
   3-Dehydroquinate => 3-Dehydroshikimate + H2O  (cytoplasm)
   Genes: ERR171262.contigs.RAST.CDS.5147
   MetaNetX MNXR55233

4. shikimate dehydrogenase, EC 1.1.1.25
   3-Dehydroshikimate + H+ + NADPH <=> NADP+ + Shikimate  (cytoplasm)
   Genes: ERR171262.contigs.RAST.CDS.5150
   MetaNetX MNXR55917

5. shikimate kinase, EC 2.7.1.71
   ATP + Shikimate => ADP + H+ + Shikimate 5-phosphate  (cytoplasm)
   Genes: ERR171262.contigs.RAST.CDS.703
   MetaNetX MNXR4842

6. 3-phosphoshikimate 1-carboxyvinyltransferase, EC 2.5.1.19
   Phosphoenolpyruvate + Shikimate 5-phosphate <=> 5-O-(1-Carboxyvinyl)-3-phosphoshikimate + phosphate  (cytoplasm)
   Genes: ERR171262.contigs.RAST.CDS.4831
   MetaNetX MNXR4464

7. chorismate synthase, EC 4.2.3.5
   5-O-(1-Carboxyvinyl)-3-phosphoshikimate => chorismate + phosphate  (cytoplasm)
   Genes: ERR171262.contigs.RAST.CDS.2873
   MetaNetX MNXR1160

8. L-arogenate:2-oxoglutarate aminotransferase, EC 2.6.1.57
   L-Arogenate + Oxaloacetate <=> L-aspartate + Prephenate  (cytoplasm)
   Genes: ERR171262.contigs.RAST.CDS.5192
   MetaNetX MNXR8691

9. prephenate dehydratase, EC 4.2.1.51
   H+ + Prephenate => CO2 + H2O + keto-phenylpyruvate  (cytoplasm)
   Genes: ERR171262.contigs.RAST.CDS.3158
   MetaNetX MNXR4404

10. Phenylalanine Transaminase, EC 2.6.1.1, 2.6.1.42, 2.6.1.5, 2.6.1.57, 2.6.1.58, 2.6.1.9
   2-Oxoglutarate + L-phenylalanine <=> L-glutamate + keto-phenylpyruvate  (cytoplasm)
   Genes: ERR171262.contigs.RAST.CDS.5192 or (ERR171262.contigs.RAST.CDS.5193 and unknown gene)
   Rhea 25155; KEGG R00694; MetaNetX MNXR102631

Subsystem: Phenylalanine metabolism